Alanine and aspartate metabolism in Corynebacterium glucuronolyticum ATCC 51867
Subsystem of AGORA 1.03 Corynebacterium glucuronolyticum ATCC 51867, a genome-scale metabolic model of Corynebacterium glucuronolyticum ATCC 51867. It holds 9 reactions and 9 genes.

1. Alanine Racemase, EC 5.1.1.1
   L-alanine <=> D-alanine  (cytosol)
   Genes: 548477.4.peg.1495

2. D-alanine--D-alanine ligase (EC 6.3.2.4)
   2 D-alanine + ATP => ADP + D-Alanyl-D-alanine + H+ + phosphate  (cytosol)
   Genes: unknown gene

3. N-Acetyl-L-Aspartate Amidohydrolase, EC 3.5.1.14, 3.5.1.15
   N-acetyl-L-aspartate(2-) + H2O => acetate + L-aspartate(1-)  (cytosol)
   Genes: g.2213.peg.419

4. Argininosuccinate Synthase, EC 6.3.4.5
   L-aspartate(1-) + ATP + L-citrulline => AMP + N(omega)-(L-Arginino)succinate + H+ + Diphosphate  (cytosol)
   Genes: 548477.4.peg.2463

5. Argininosuccinate Lyase, EC 4.3.2.1
   N(omega)-(L-Arginino)succinate <=> L-argininium(1+) + Fumarate  (cytosol)
   Genes: 548477.4.peg.2467

6. Asparagine Synthase (Glutamine-Hydrolysing), EC 6.3.5.4
   L-aspartate(1-) + ATP + L-glutamine + H2O => AMP + L-asparagine + L-glutamate(1-) + H+ + Diphosphate  (cytosol)
   Genes: 548477.4.peg.1026

7. L-Asparagine Amidohydrolase / Cyanoamino Acid Metabolism / Nitrogen Metabolism Ec:3.5.1.1 Ec:3.5.1.38
   L-asparagine + H2O => L-aspartate(1-) + Ammonium  (cytosol)
   Genes: 548477.4.peg.1071

8. L-aspartase, EC 4.3.1.1
   L-aspartate(1-) => Fumarate + Ammonium  (cytosol)
   Genes: 548477.4.peg.1738

9. Aspartate Transaminase, EC 2.6.1.1
   2-Oxoglutarate + L-aspartate(1-) <=> L-glutamate(1-) + Oxaloacetate  (cytosol)
   Genes: 548477.4.peg.1354 or 548477.4.peg.75